One subsystem of AGORA2 Escherichia coli KTE105, a genome-scale metabolic model of Escherichia coli KTE105, version 2.01: 21 reactions and 38 genes.

reaction | equation | compartment | EC | gene rule | PMID
aspartate kinase, irreversible | L-aspartate + ATP => 4-Phospho-L-aspartate + ADP | cytosol | - | 1169373.3.37.peg or 1169373.3.4201.peg or 1169373.3.4283.peg | -
aspartate-semialdehyde dehydrogenase | L-Aspartate 4-semialdehyde + Nicotinamide adenine dinucleotide phosphate + hydrogenphosphate <=> 4-Phospho-L-aspartate + proton + Nicotinamide adenine dinucleotide phosphate - reduced | cytosol | 1.2.1.11 | 1169373.3.2474_2.peg or 1169373.3.3628_2.peg | -
choline dehydrogenase | Choline + Nicotinamide adenine dinucleotide => betaine aldehyde + proton + Nicotinamide adenine dinucleotide - reduced | cytosol | 1.1.1.-, 1.1.1.1 | WI7_RS21320 or (WI7_RS01250 or WI7_RS15825 or WI7_RS21230 or WI7_RS04615 or WP_000645191.1 or WP_001058802.1 or WI7_RS16740 or WP_001362455.1) | -
betaine-aldehyde dehydrogenase | betaine aldehyde + Water + Nicotinamide adenine dinucleotide => glycine betaine + 2 proton + Nicotinamide adenine dinucleotide - reduced | cytosol | 1.2.1.8 | WI7_RS21315 | -
betaine-aldehyde dehydrogenase | betaine aldehyde + Water + Nicotinamide adenine dinucleotide phosphate => glycine betaine + 2 proton + Nicotinamide adenine dinucleotide phosphate - reduced | cytosol | 1.2.1.8 | WI7_RS21315 | -
homoserine dehydrogenase (NADH) | L-homoserine + Nicotinamide adenine dinucleotide <=> L-Aspartate 4-semialdehyde + proton + Nicotinamide adenine dinucleotide - reduced | cytosol | 1.1.1.3 | 1169373.3.37_1.peg or 1169373.3.4201_1.peg | -
homoserine dehydrogenase (NADPH) | L-homoserine + Nicotinamide adenine dinucleotide phosphate <=> L-Aspartate 4-semialdehyde + proton + Nicotinamide adenine dinucleotide phosphate - reduced | cytosol | 1.1.1.3 | 1169373.3.37.peg or 1169373.3.4201.peg | -
homoserine kinase | ATP + L-homoserine => ADP + proton + O-phosphonato-L-homoserine(2-) | cytosol | 2.7.1.39 | 1169373.3.38_6.peg | -
Threonine Synthase | Water + O-phosphonato-L-homoserine(2-) => hydrogenphosphate + L-threonine | cytosol | 4.2.3.1 | 1169373.3.39.peg | -
Threonine aldolase | L-threonine => Acetaldehyde + Glycine | cytosol | - | 1169373.3.929.peg | -
glycine-cleavage complex | Glycine + proton + Lipoylprotein => S-Aminomethyldihydrolipoylprotein + Carbon dioxide | cytosol | 1.4.4.2 | WI7_RS08345 | -
glycine cleavage complex | S-Aminomethyldihydrolipoylprotein + 5,6,7,8-Tetrahydrofolate => Dihydrolipolprotein + 5,10-Methylenetetrahydrofolate + Ammonium | cytosol | 2.1.2.10 | (WI7_RS08335 and WI7_RS08340) or (WI7_RS10360 or WP_001028614.1) | -
glycine-cleavage complex | Dihydrolipolprotein + Nicotinamide adenine dinucleotide => proton + Lipoylprotein + Nicotinamide adenine dinucleotide - reduced | cytosol | 1.8.1.4 | WI7_RS22200 or (WI7_RS08340 and WI7_RS08345) or (unknown gene and WI7_RS08340 and unknown gene) | -
Glycine Hydroxymethyltransferase, Reversible | L-serine + 5,6,7,8-Tetrahydrofolate <=> Glycine + Water + 5,10-Methylenetetrahydrofolate | cytosol | 2.1.2.1 | 1169373.3.2689.peg | -
glycine C-acetyltransferase | Acetyl-CoA + Glycine <=> L-2-amino-3-oxobutanoic acid + Coenzyme A | cytosol | 2.3.1.29 | 1169373.3.3197_5.peg or 1169373.3.3875_4.peg | -
L-threonine dehydrogenase | Nicotinamide adenine dinucleotide + L-threonine => L-2-amino-3-oxobutanoic acid + proton + Nicotinamide adenine dinucleotide - reduced | cytosol | 1.1.1.103 | 1169373.3.3874.peg | -
L-Threonine Deaminase | L-threonine => 2-Oxobutanoate + Ammonium | cytosol | 4.3.1.19 | 1169373.3.3337_2.peg or 1169373.3.4030_3.peg | -
O-carbamoyl-L-serine ammonia-lyase (decarboxylating; pyruvate-forming) | Water + proton + O-Carbamoyl-L-serine <=> Carbon dioxide + 2 Ammonium + Pyruvate | cytosol | - | WP_000626404.1 or WP_000624291.1 | -
Phosphoserine Transaminase | 3-phosphonatooxypyruvate(3-) + L-glutamate => 2-Oxoglutarate + O-Phospho-L-serine | cytosol | 2.6.1.52 | 1169373.3.965_2.peg | -
Phosphoserine Phosphatase (L-Serine) | Water + O-Phospho-L-serine => hydrogenphosphate + L-serine | cytosol | 3.1.3.3 | 1169373.3.20_4.peg | -
d_Serine deaminase | D-serine => Ammonium + Pyruvate | cytosol | 4.3.1.18 | WI7_RS10970 or WP_000426461.1 | -

Genes: 1169373.3.2474_2.peg, 1169373.3.3628_2.peg, 1169373.3.37.peg, 1169373.3.4201.peg, 1169373.3.4283.peg, WI7_RS21315, WI7_RS21320, WI7_RS01250, WI7_RS15825, WI7_RS21230, WI7_RS04615, WP_000645191.1, WP_001058802.1, WI7_RS16740, WP_001362455.1, WI7_RS08345, WI7_RS08335, WI7_RS08340, WI7_RS10360, WP_001028614.1, WI7_RS22200, 1169373.3.2689.peg, 1169373.3.3197_5.peg, 1169373.3.3875_4.peg, 1169373.3.37_1.peg, 1169373.3.4201_1.peg, 1169373.3.38_6.peg, WP_000626404.1, WP_000624291.1, 1169373.3.965_2.peg, 1169373.3.20_4.peg, WI7_RS10970, WP_000426461.1, 1169373.3.929.peg, 1169373.3.3874.peg, 1169373.3.3337_2.peg, 1169373.3.4030_3.peg, 1169373.3.39.peg

Subsystem: Glycine, serine, alanine, and threonine metabolism